VITAMIN A METABOLISM in an organism or community that the file does not name
Subsystem of BC01_08 (blhansen/GEM_method_review), a genome-scale metabolic model of an organism or community that the file does not name. It holds 3 reactions and 1 gene.
The model file names no subsystems; reactions are grouped by the subsystem or pathway that their identifiers have in BiGG, VMH, KEGG or MetaCyc, so a group may be only a fragment of its pathway.

1. beta-Carotene dioxygenase, EC 1.13.11.63, 1.14.99.36
   beta-carotene + dioxygen => 2 All-trans-Retinal  (cytoplasm)
   Genes: HGNC:13815

2. retinal dehydrogenase (NADPH)
   H2O + NADP(3-) + All-trans-Retinal => 2 H+ + NADPH(4-) + all-trans-retinoate  (cytoplasm)

3. 4-oxo-retinoic acid formation (oxidation)
   dioxygen + 2 all-trans-retinoate => 4 H+ + 2 4-oxo-retinoic acid  (cytoplasm)